BiGGr 562_28394: Transport, Outer Membrane
Organism: Escherichia coli (genome 562.28394)
39 reactions and 21 genes.
The model file names no subsystems; reactions are grouped by the subsystem or pathway that their identifiers have in BiGG, VMH, KEGG or MetaCyc, so a group may be only a fragment of its pathway.

1. Guanine transport via diffusion (extracellular to periplasm) (GUAtex)
   guanine [extracellular space] ⇌ guanine [periplasm]
   Genes: IHKEDPDF_00410

2. inosine transport via diffusion (extracellular to periplasm) (INStex)
   inosine [extracellular space] ⇌ inosine [periplasm]
   Genes: IHKEDPDF_00410

3. maltoseMaltotriose transport via diffusion (extracellular to periplasm) irreversible (MALTtexi)
   maltose [extracellular space] → maltose [periplasm]
   Genes: IHKEDPDF_04037

4. deoxyuridine transport via diffusion (extracellular to periplasm) (DURItex)
   2'-deoxyuridine [extracellular space] ⇌ 2'-deoxyuridine [periplasm]
   Genes: IHKEDPDF_00410

5. aerobactin secretion (to extracellular) (ARBTNtex)
   aerobactinate(3-) [periplasm] + hydron [periplasm] → aerobactinate(3-) [extracellular space] + hydron [cytosol]

6. uridine transport via diffusion (extracellular to periplasm) (URItex)
   uridine [extracellular space] ⇌ uridine [periplasm]
   Genes: IHKEDPDF_00410

7. protoheme transport irreversible out via diffusion (periplasm to extracellular) (PHEMEtiex)
   ferroheme b(2-) [periplasm] → ferroheme b(2-) [extracellular space]

8. Fatty acid (dodecanoate) transport via facilitated irreversible diffusion (extracellular to periplasm) (DDCAtexi)
   dodecanoate [extracellular space] → dodecanoate [periplasm]
   Genes: IHKEDPDF_02350

9. Tetradecanoate transport via facilitated irreversible diffusion (extracellular to periplasm) (TTDCAtexi)
   tetradecanoate [extracellular space] → tetradecanoate [periplasm]
   Genes: IHKEDPDF_02350

10. Hexadecanoate transport via facilitated irreversible diffusion (extracellular to periplasm) (HDCAtexi)
   hexadecanoate [extracellular space] → hexadecanoate [periplasm]
   Genes: IHKEDPDF_02350

11. Octadecanoate transport via facilitated irreversible diffusion (extracellular to periplasm) (OCDCAtexi)
   octadecanoate [extracellular space] → octadecanoate [periplasm]
   Genes: IHKEDPDF_02350

12. Octadecenoate (n-C18:1) transport via facilitated irreversible diffusion (extracellular to periplasm) (OCDCEAtexi)
   oleate [extracellular space] → oleate [periplasm]
   Genes: IHKEDPDF_02350

13. adenosine transport via diffusion (extracellular to periplasm) (ADNtex)
   adenosine [extracellular space] ⇌ adenosine [periplasm]
   Genes: IHKEDPDF_00410

14. deoxyadenosine transport via diffusion (extracellular to periplasm) (DADNtex)
   2'-deoxyadenosine [extracellular space] ⇌ 2'-deoxyadenosine [periplasm]
   Genes: IHKEDPDF_00410

15. deoxycytidine transport via diffusion (extracellular to periplasm) (DCYTtex)
   2'-deoxycytidine [extracellular space] ⇌ 2'-deoxycytidine [periplasm]
   Genes: IHKEDPDF_00410

16. N-acetylneuraminate transport via diffusion (extracellular to periplasm) (ACNAMtex)
   N-acetyl-beta-neuraminate [extracellular space] ⇌ N-acetyl-beta-neuraminate [periplasm]
   Genes: IHKEDPDF_04319 or IHKEDPDF_00928 or IHKEDPDF_02218

17. copper transport out via proton antiport (CUt3)
   copper(1+) [cytosol] + hydron [extracellular space] → copper(1+) [extracellular space] + hydron [cytosol]
   Genes: IHKEDPDF_00569 and IHKEDPDF_00571 and IHKEDPDF_00570 and IHKEDPDF_00572

18. Tetradecenoate transport via facilitated irreversible diffusion (extracellular to periplasm) (TTDCEAtexi)
   myristoleate [extracellular space] → myristoleate [periplasm]
   Genes: IHKEDPDF_02350

19. Hexadecenoate transport via facilitated irreversible diffusion (extracellular to periplasm) (HDCEAtexi)
   palmitoleate [extracellular space] → palmitoleate [periplasm]
   Genes: IHKEDPDF_02350

20. myo-inositol phosphate transport via diffusion (extracellular to periplasm) (MINOHPtexi)
   myo-inositol hexakisphosphate(12-) [extracellular space] → myo-inositol hexakisphosphate(12-) [periplasm]

21. Chloramphenicol transport via TolC system (CMtpp)
   chloramphenicol [periplasm] + hydron [periplasm] → chloramphenicol [extracellular space] + hydron [cytosol]
   Genes: (IHKEDPDF_00461 and IHKEDPDF_03033 and IHKEDPDF_02477) or (IHKEDPDF_00461 and IHKEDPDF_03033 and IHKEDPDF_00460)

22. Minocycline transport via TolC system (MINCYCtpp)
   hydron [periplasm] + minocycline zwitterion [periplasm] → hydron [cytosol] + minocycline zwitterion [extracellular space]
   Genes: (IHKEDPDF_00461 and IHKEDPDF_03033 and IHKEDPDF_02477) or (IHKEDPDF_00461 and IHKEDPDF_03033 and IHKEDPDF_00460)

23. Doxorubicin transport via TolC system (DOXRBCNtpp)
   doxorubicin [periplasm] + hydron [periplasm] → doxorubicin [extracellular space] + hydron [cytosol]
   Genes: (IHKEDPDF_00461 and IHKEDPDF_03033 and IHKEDPDF_00460) or (IHKEDPDF_00461 and IHKEDPDF_03033 and IHKEDPDF_02477)

24. Tetracycline transport via TolC system (TTRCYCtpp)
   hydron [periplasm] + tetracycline zwitterion [periplasm] → hydron [cytosol] + tetracycline zwitterion [extracellular space]
   Genes: (IHKEDPDF_00461 and IHKEDPDF_03033 and IHKEDPDF_02477) or (IHKEDPDF_00461 and IHKEDPDF_03033 and IHKEDPDF_00460)

25. Methane Transport(extracellular via diffusion) (CH4tex)
   methane [extracellular space] ⇌ methane [periplasm]

26. 2,3-dihydroxypropane 1-sulfonate transport via diffusion (DHPStex)
   3-sulfopropanediol(1-) [extracellular space] ⇌ 3-sulfopropanediol(1-) [periplasm]
   Genes: IHKEDPDF_03872

27. 2-Deoxy-D-glucose transport via diffusion (extracellular) (2DGLCtex)
   2-deoxy-D-glucopyranose [extracellular space] ⇌ 2-deoxy-D-glucopyranose [periplasm]
   Genes: IHKEDPDF_01377 or IHKEDPDF_00239 or IHKEDPDF_02218 or IHKEDPDF_00928

28. sulphoquinovose transport via diffusion (SQtex)
   6-sulfo-alpha-D-quinovose(1-) [extracellular space] ⇌ 6-sulfo-alpha-D-quinovose(1-) [periplasm]
   Genes: IHKEDPDF_03872

29. Cob(1)alamin transport via ton system (extermal) (CBL1tonex)
   cob(I)alamin(1-) [extracellular space] + hydron [periplasm] → cob(I)alamin(1-) [periplasm] + hydron [cytosol]
   Genes: IHKEDPDF_01251 and IHKEDPDF_03006 and IHKEDPDF_03007 and IHKEDPDF_03965

30. Cobinamide transport via ton system (extermal) (CBItonex)
   cobinamide [extracellular space] + hydron [periplasm] → cobinamide [periplasm] + hydron [cytosol]
   Genes: IHKEDPDF_01251 and IHKEDPDF_03006 and IHKEDPDF_03007 and IHKEDPDF_03965

31. Ai2 transport, outer membrane (AI2tex)
   (2R,4S)-2-methyltetrahydrofuran-2,3,3,4-tetrol [extracellular space] ⇌ (2R,4S)-2-methyltetrahydrofuran-2,3,3,4-tetrol [periplasm]
   Genes: IHKEDPDF_02218 or IHKEDPDF_00928 or IHKEDPDF_00239 or IHKEDPDF_01377

32. cesium transport via diffusion (CS1tex)
   caesium(1+) [extracellular space] ⇌ caesium(1+) [periplasm]
   Genes: IHKEDPDF_00928 or IHKEDPDF_02218 or IHKEDPDF_00239 or IHKEDPDF_01377

33. Adenosylcobalimin transport via ton system (extermal) (ADOCBLtonex)
   cobamamide [extracellular space] + hydron [periplasm] → cobamamide [periplasm] + hydron [cytosol]
   Genes: IHKEDPDF_01251 and IHKEDPDF_03006 and IHKEDPDF_03007 and IHKEDPDF_03965

34. methylphosphonic acid transport via diffusion (extracellular to periplasm) (MEPNtex)
   methylphosphonate(1-) [extracellular space] ⇌ methylphosphonate(1-) [periplasm]
   Genes: IHKEDPDF_00928 or IHKEDPDF_00239 or IHKEDPDF_02218 or IHKEDPDF_01377

35. p-aminobenzoyl glutamate transport via diffusion (extracellular to periplasm) (4ABZGLUtex)
   N-(4-aminobenzoyl)-L-glutamate [extracellular space] ⇌ N-(4-aminobenzoyl)-L-glutamate [periplasm]
   Genes: IHKEDPDF_00239 or IHKEDPDF_01377 or IHKEDPDF_02218 or IHKEDPDF_00928

36. Novobiocin transport via TolC system (NOVBCNtpp)
   hydron [periplasm] + novobiocin [periplasm] → hydron [cytosol] + novobiocin [extracellular space]
   Genes: (IHKEDPDF_00461 and IHKEDPDF_03033 and IHKEDPDF_02477) or (IHKEDPDF_00461 and IHKEDPDF_03033 and IHKEDPDF_00460)

37. Novobiocin transport via diffusion (extracellular to periplasm) (NOVBCNtex)
   novobiocin [extracellular space] ⇌ novobiocin [periplasm]
   Genes: none (spontaneous)

38. Rifampin transport via TolC system (RFAMPtpp)
   hydron [periplasm] + rifampicin [periplasm] → hydron [cytosol] + rifampicin [extracellular space]
   Genes: (IHKEDPDF_00461 and IHKEDPDF_03033 and IHKEDPDF_00460) or (IHKEDPDF_00461 and IHKEDPDF_03033 and IHKEDPDF_02477)

39. Rifampin transport via diffusion (extracellular to periplasm) (RFAMPtex)
   rifampicin [extracellular space] ⇌ rifampicin [periplasm]
   Genes: none (spontaneous)